# Cardiolipin Biosynthesis CL(a-15:0/i-15:0/i-16:0/a-25:0) (SMP0400827)

Organism: Homo sapiens
Category: Metabolite Pathway / Metabolic

## Description
Cardiolipin (CL) is an important component of the inner mitochondrial membrane where it constitutes about 20% of the total lipid composition. It is essential for the optimal function of numerous enzymes that are involved in mitochondrial energy metabolism (Wikipedia). Cardiolipin biosynthesis occurs mainly in the mitochondria, but there also exists an alternative synthesis route for CDP-diacylglycerol that takes place in the endoplasmic reticulum. This second route may supplement this pathway. All membrane-localized enzymes are coloured dark green in the image. First, dihydroxyacetone phosphate (or glycerone phosphate) from glycolysis is used by the cytosolic enzyme glycerol-3-phosphate dehydrogenase [NAD(+)] to synthesize sn-glycerol 3-phosphate. Second, the mitochondrial outer membrane enzyme glycerol-3-phosphate acyltransferase esterifies an acyl-group to the sn-1 position of sn-glycerol 3-phosphate to form 1-acyl-sn-glycerol 3-phosphate (lysophosphatidic acid or LPA). Third, the enzyme 1-acyl-sn-glycerol-3-phosphate acyltransferase converts LPA into phosphatidic acid (PA or 1,2-diacyl-sn-glycerol 3-phosphate) by esterifying an acyl-group to the sn-2 position of the glycerol backbone. PA is then transferred to the inner mitochondrial membrane to continue cardiolipin synthesis. Fourth, magnesium-dependent phosphatidate cytidylyltransferase catalyzes the conversion of PA into CDP-diacylglycerol. Fifth, CDP-diacylglycerol--glycerol-3-phosphate 3-phosphatidyltransferase synthesizes phosphatidylglycerophosphate (PGP). Sixth, phosphatidylglycerophosphatase and protein-tyrosine phosphatase dephosphorylates PGP to form phosphatidylglycerol (PG). Last, cardiolipin synthase catalyzes the synthesis of cardiolipin by transferring a phosphatidyl group from a second CDP-diacylglycerol to PG. It requires a divalent metal cation cofactor.

## Proteins
Glycerol-3-phosphate dehydrogenase [NAD(+)], cytoplasmic (GPD1, P21695); 1-Acyl-sn-glycerol-3-phosphate acyltransferase epsilon (AGPAT5, Q9NUQ2); Phosphatidate cytidylyltransferase 2 (CDS2, O95674); CDP-diacylglycerol--glycerol-3-phosphate 3-phosphatidyltransferase, mitochondrial (PGS1, Q32NB8); Phosphatidylglycerophosphatase and protein-tyrosine phosphatase 1 (PTPMT1, Q8WUK0); Cardiolipin synthase (CRLS1, Q9UJA2); Glycerol-3-phosphate acyltransferase

## Genes in the diagram
GPAM

## Metabolites
Anteisopentadecanoyl-CoA; CDP-DG(a-15:0/i-15:0); CDP-DG(i-16:0/a-25:0); Coenzyme A; Cytidine monophosphate; Cytidine triphosphate; Dihydroxyacetone phosphate; Glycerol 3-phosphate; Hydrogen Ion; Isopentadecanoyl-CoA; NAD; NADH; PG(16:0/16:0); Phosphate; Pyrophosphate; Water

## Reactions among these elements
1. Dihydroxyacetone phosphate + NADH => Glycerol 3-phosphate + NAD; catalysed by Glycerol-3-phosphate dehydrogenase [NAD(+)], cytoplasmic (GPD1)

## References
PMID 16678169, PMID 21173190, PMID 22409430, PMID 16460752, PMID 24549054, PMID 7772607, PMID 14702039, PMID 17974005